GCA_000297775.1 (dienerlab/2026_strain_course): ubiquinol-7 biosynthesis (prokaryotic)
Organism: an organism or community that the file does not name
4 reactions and 1 gene.

- S-Adenosyl-L-methionine + 2-Hexaprenyl-6-methoxy-1,4-benzoquinone => H+ + S-Adenosyl-homocysteine + 2-Hexaprenyl-3-methyl-6-methoxy-1,4-benzoquinone in the cytosol. rxn03391 (EC 2.1.1.201), encoded by JH815514_1_283. KEGG R04983; MetaNetX MNXR109269.
- S-Adenosyl-L-methionine + 2-Octaprenyl-6-methoxy-1,4-benzoquinone => H+ + S-Adenosyl-homocysteine + 2-Octaprenyl-3-methyl-6-methoxy-1,4-benzoquinone in the cytosol. rxn03397_c0 (EC 2.1.1.201), encoded by JH815514_1_283. KEGG R04990; MetaNetX MNXR105158.
- S-Adenosyl-L-methionine + 2-Octaprenyl-6-methoxy-1,4-benzoquinol => H+ + S-Adenosyl-homocysteine + 2-Octaprenyl3-methyl-6-methoxy- 1,4-benzoquinol in the cytosol. 2-Octaprenyl-6-methoxy-benzoquinol methylase (EC 2.1.1.201), encoded by JH815514_1_283.
- S-Adenosyl-L-methionine + 2-Polyprenyl-6-methoxy-1,4-benzoquinone => H+ + S-Adenosyl-homocysteine + 2-Polyprenyl-3-methyl-6-methoxy-1,4-benzoquinone in the cytosol. R08774 (EC 2.1.1.201), encoded by JH815514_1_283.